One subsystem of output_orthofinder_from_UTI89 (PaulineGHG/aucomana), a genome-scale metabolic model of an organism or community that the file does not name: 3 reactions and 4 genes.

reaction | equation | compartment | EC | gene rule | PMID
CobT, subunit of dimethylbenzimidazole phosphoribosyltransferase | β-nicotinate D-ribonucleotide + 5-methoxy-6-methylbenzimidazole => 5-methoxy-6-methylbenzimidazole ribotide phosphate + nicotinate + H+ | cytosol | - | (LF82_0336) or (LF82_2726) | -
cobalamin 5'-phosphate synthase / cobalamin synthase | adenosylcobinamide-GDP + 5-methoxy-6-methylbenzimidazole ribotide phosphate => Coα-[α-(5-methoxy-6-methylbenzimidazolyl)]-Coβ-adenosylcobamide 5'-phosphate + GMP + H+ | cytosol | - | LF82_0335 | -
alpha-ribazole-5'-phosphate phosphatase | Coα-[α-(5-methoxy-6-methylbenzimidazolyl)]-Coβ-adenosylcobamide 5'-phosphate + H2O => Coα-[α-(5-methoxy-6-methyl-benzimidazolyl)]-Coβ-adenosylcobamide + phosphate | cytosol | - | LF82_0334 | -

Genes: LF82_0336, LF82_2726, LF82_0335, LF82_0334

Subsystem: 5-methoxy-6-methylbenzimidazolyl adenosylcobamide biosynthesis from adenosylcobinamide-GDP